Cardiolipin Biosynthesis CL(a-15:0/17:0/i-18:0/20:0) (SMP0224566, PW226260)

Organism: Homo sapiens
Category: Metabolite Pathway / Metabolic

Summary:
Cardiolipin (CL) is an important component of the inner mitochondrial membrane where it constitutes about 20% of the total lipid composition. It is essential for the optimal function of numerous enzymes that are involved in mitochondrial energy metabolism (Wikipedia). Cardiolipin biosynthesis occurs mainly in the mitochondria, but there also exists an alternative synthesis route for CDP-diacylglycerol that takes place in the endoplasmic reticulum. This second route may supplement this pathway. All membrane-localized enzymes are coloured dark green in the image. First, dihydroxyacetone phosphate (or glycerone phosphate) from glycolysis is used by the cytosolic enzyme glycerol-3-phosphate dehydrogenase [NAD(+)] to synthesize sn-glycerol 3-phosphate. Second, the mitochondrial outer membrane enzyme glycerol-3-phosphate acyltransferase esterifies an acyl-group to the sn-1 position of sn-glycerol 3-phosphate to form 1-acyl-sn-glycerol 3-phosphate (lysophosphatidic acid or LPA). Third, the enzyme 1-acyl-sn-glycerol-3-phosphate acyltransferase converts LPA into phosphatidic acid (PA or 1,2-diacyl-sn-glycerol 3-phosphate) by esterifying an acyl-group to the sn-2 position of the glycerol backbone. PA is then transferred to the inner mitochondrial membrane to continue cardiolipin synthesis. Fourth, magnesium-dependent phosphatidate cytidylyltransferase catalyzes the conversion of PA into CDP-diacylglycerol. Fifth, CDP-diacylglycerol--glycerol-3-phosphate 3-phosphatidyltransferase synthesizes phosphatidylglycerophosphate (PGP). Sixth, phosphatidylglycerophosphatase and protein-tyrosine phosphatase dephosphorylates PGP to form phosphatidylglycerol (PG). Last, cardiolipin synthase catalyzes the synthesis of cardiolipin by transferring a phosphatidyl group from a second CDP-diacylglycerol to PG. It requires a divalent metal cation cofactor.

References:
PMID 16678169, PMID 21173190, PMID 22409430, PMID 18238778, PMID 16460752, PMID 24549054, PMID 7772607, PMID 14702039, PMID 17974005